RA3 (SystemsBioinformatics/pub-data): Geraniol degradation
Organism: Pseudomonas putida KT2440
7 reactions and 19 genes.

- ATP + HCO3- + Geranoyl-CoA -> ADP + Orthophosphate + 3-(4-Methylpent-3-en-1-yl)pent-2-enedioyl-CoA in the system. geranoyl-CoA:carbon-dioxide ligase (ADP-forming) (EC 6.4.1.5), encoded by PP_4067 or PP_0558.
- 3-Hydroxy-3-(4-methylpent-3-en-1-yl)glutaryl-CoA -> Acetate + 7-Methyl-3-oxo-6-octenoyl-CoA in the system. 3-hydroxy-3-(4-methylpent-3-en-1-yl)glutaryl-CoA acetate-lyase (7-methyl-3-oxooct-6-enoyl-CoA-forming) (EC 4.1.3.4, 4.1.3.26), encoded by PP_3540 or PP_3394.
- CoA + 7-Methyl-3-oxo-6-octenoyl-CoA -> Acetyl-CoA + 5-Methylhex-4-enoyl-CoA in the system. 7-methyl-3-oxo-6-octenoyl-CoA:acetyl-CoA C-acyltransferase (EC 2.3.1.16), encoded by PP_3754 or PP_2137 or PP_2051 or PP_3355 or PP_0582.
- FAD + 5-Methylhex-4-enoyl-CoA -> FADH2 + (2E)-5-Methylhexa-2,4-dienoyl-CoA in the system. rxn07881 (EC 1.3.99.-), encoded by PP_2216 or PP_3492.
- H2O + (2E)-5-Methylhexa-2,4-dienoyl-CoA -> 3-Hydroxy-5-methylhex-4-enoyl-CoA in the system. 3-hydroxy-5-methylhex-4-enoyl-CoA hydro-lyase (EC 4.2.1.17), encoded by PP_2136 or PP_2217 or PP_3491 or PP_3726 or PP_3284 or PP_4030 or PP_1412 or PP_3732.
- NAD+ + 3-Hydroxy-5-methylhex-4-enoyl-CoA -> NADH + H+ + 5-Methyl-3-oxo-4-hexenoyl-CoA in the system. 3-hydroxy-5-methylhex-4-enoyl-CoA:NAD+ oxidoreductase (EC 1.1.1.35), encoded by PP_2136.
- CoA + 5-Methyl-3-oxo-4-hexenoyl-CoA -> Acetyl-CoA + 3-Methylcrotonyl-CoA in the system. 3-methylcrotonyl-CoA:acetyl-CoA C-acyltransferase (EC 2.3.1.16), encoded by PP_3754 or PP_2137 or PP_2051 or PP_3355 or PP_0582.